AGORA2 Staphylococcus aureus M0001: Fructose and mannose metabolism
Organism: Staphylococcus aureus M0001
6 reactions and 6 genes.

1. D-Fructose 1-Phosphate D-Glyceraldehyde-3-Phosphate-Lyase, EC 4.1.2.13
   D-Fructose 1-phosphate <=> Dihydroxyacetone phosphate + D-Glyceraldehyde  (cytosol)
   Genes: SWC_RS12035

2. Hexokinase (D-Mannose:ATP), EC 2.7.1.1, 2.7.1.7
   ATP + D-Mannose => ADP + proton + D-Mannose 6-phosphate  (cytosol)

3. Mannose-6-Phosphate Isomerase, EC 5.3.1.8
   D-Mannose 6-phosphate <=> D-Fructose 6-phosphate  (cytosol)
   Genes: SWC_RS14570 or SWC_RS12125

4. mannitol-1-phosphate 5-dehydrogenase, EC 1.1.1.17
   D-Mannitol 1-phosphate + Nicotinamide adenine dinucleotide <=> D-Fructose 6-phosphate + proton + Nicotinamide adenine dinucleotide - reduced  (cytosol)
   Genes: SWC_RS12180

5. Phosphomannomutase, EC 5.4.2.8
   D-Mannose 1-phosphate <=> D-Mannose 6-phosphate  (cytosol)
   Genes: SWC_RS13825

6. Hexokinase (D-Fructose:ATP), EC 2.7.1.1, 2.7.1.4
   ATP + D-Fructose => ADP + D-Fructose 6-phosphate + proton  (cytosol)
   Genes: SWC_RS17250